Chloroalkane and chloroalkene degradation in Brachyspira pilosicoli (strain ATCC BAA-1826 / 95/1000)
Subsystem of Path2Models BMID000000140433, a genome-scale metabolic model of Brachyspira pilosicoli (strain ATCC BAA-1826 / 95/1000). It holds 7 reactions and 8 genes.
The model assigns no subsystems; reactions are grouped by the KEGG pathway of their KEGG reaction, so a group may be only a fragment of its pathway. Arrows are two-way because the pipeline did not curate directions.

- H(+) + NADH(2-) + acetyl-CoA(4-) ⇌ CoA + oxirane + NAD(+) in the intracellular. R05351 (EC 1.1.1.-), encoded by BP951000_RS04235.
- H(+) + NADH(2-) + trans-3-Chloroallyl aldehyde ⇌ 3-chloroprop-2-en-1-ol + NAD(+) in the intracellular. trans-3-Chloro-2-propene-1-ol:NAD+ oxidoreductase (EC 1.1.1.1), encoded by BP951000_RS03850 or BP951000_RS05215 or adhE.
- H(+) + NADH(2-) + cis-3-Chloroallyl aldehyde ⇌ cis-3-chloroprop-2-en-1-ol + NAD(+) in the intracellular. cis-3-chloro-2-propene-1-ol:NAD+ oxidoreductase (EC 1.1.1.1), encoded by BP951000_RS03850 or BP951000_RS05215 or adhE.
- 2 H(+) + NADH(2-) + chloroacetate ⇌ chloroacetaldehyde + H2O + NAD(+) in the intracellular. Chloroacetaldehyde:NAD+ oxidoreductase (EC 1.2.1.-, 1.2.1.3), encoded by BP951000_RS10930.
- H2O + trans-3-Chloroallyl aldehyde ⇌ 2 H(+) + 3-chloroacrylate in the intracellular. R05237 (EC 1.2.1.3), encoded by BP951000_RS10930.
- H2O + cis-3-Chloroallyl aldehyde ⇌ 2 H(+) + cis-3-Chloroacrylic acid in the intracellular. R05238 (EC 1.2.1.3), encoded by BP951000_RS10930.
- H(+) + glycolate + Cl(-) ⇌ chloroacetate + H2O in the intracellular. Chloroacetic acid halidohydrolase (EC 3.8.1.10, 3.8.1.2, 3.8.1.3, 3.8.1.9), encoded by MetaCyc_GHZ5_329_MONOMER or MetaCyc_GHZ5_1527_MONOMER or MetaCyc_GHZ5_1810_MONOMER.

Genes: BP951000_RS04235, BP951000_RS03850, BP951000_RS05215, adhE, BP951000_RS10930, MetaCyc_GHZ5_329_MONOMER, MetaCyc_GHZ5_1527_MONOMER, MetaCyc_GHZ5_1810_MONOMER